Citric Acid Cycle in an organism or community that the file does not name
Subsystem of P3_C8 (Mvgnu/glyclact), a genome-scale metabolic model of an organism or community that the file does not name. It holds 13 reactions and 17 genes.
The model file names no subsystems; reactions are grouped by the subsystem or pathway that their identifiers have in BiGG, VMH, KEGG or MetaCyc, so a group may be only a fragment of its pathway.

- 2-Demethylmenaquinol 8 + Fumarate → 2-Demethylmenaquinone 8 + Succinate in the cytosol. Fumarate reductase (EC 1.3.99.1), no gene assigned. MetaNetX MNXR99639.
- ATP + Coenzyme A + Succinate ⇌ ADP + Phosphate + Succinyl-CoA in the cytosol. Succinyl-CoA synthetase (ADP-forming) (EC 6.2.1.5), encoded by BCBOFKEN_00549 and BCBOFKEN_00550. Rhea 17661, 17662; KEGG R00405; MetaNetX MNXR104635.
- Fumarate + H2O ⇌ L-Malate in the cytosol. Fumarase (EC 4.2.1.2), encoded by BCBOFKEN_01020 or BCBOFKEN_03543. Rhea 12460, 12461; KEGG R01082; MetaNetX MNXR99705.
- L-Malate + Nicotinamide adenine dinucleotide ⇌ H+ + Nicotinamide adenine dinucleotide - reduced + Oxaloacetate in the cytosol. Malate dehydrogenase (EC 1.1.1.299, 1.1.1.37), encoded by BCBOFKEN_02471 or BCBOFKEN_04037. Rhea 21432, 21433; KEGG R00342; MetaNetX MNXR101439.
- Acetyl-CoA + H2O + Oxaloacetate → Citrate + Coenzyme A + H+ in the cytosol. Citrate synthase (EC 2.3.3.1, 2.3.3.16, 2.3.3.3), encoded by BCBOFKEN_04035. Rhea 16845, 16846; KEGG R00351; MetaNetX MNXR96920.
- Citrate ⇌ Isocitrate in the cytosol. Aconitate hydratase (EC 4.2.1.3), encoded by BCBOFKEN_04270. Rhea 10336, 10337; KEGG R01324; MetaNetX MNXR95384.
- Cis-Aconitate + H2O ⇌ Isocitrate in the cytosol. Aconitase (half-reaction B, Isocitrate hydro-lyase) (EC 4.2.1.3), encoded by BCBOFKEN_04270. Rhea 22144, 22145; KEGG R01900; MetaNetX MNXR95387.
- Isocitrate + Nicotinamide adenine dinucleotide phosphate ⇌ 2-Oxoglutarate + CO2 + Nicotinamide adenine dinucleotide phosphate - reduced in the cytosol. Isocitrate dehydrogenase (NADP) (EC 1.1.1.42), encoded by BCBOFKEN_04036. Rhea 19629, 19630; KEGG R00267; MetaNetX MNXR100781.
- 2-Oxoglutarate + Coenzyme A + Nicotinamide adenine dinucleotide → CO2 + Nicotinamide adenine dinucleotide - reduced + Succinyl-CoA in the cytosol. 2-Oxogluterate dehydrogenase (EC 1.2.1.52, 1.2.4.2, 1.8.1.4, 2.3.1.61), encoded by BCBOFKEN_02120 or (BCBOFKEN_00410 and BCBOFKEN_05231 and BCBOFKEN_05232). Rhea 27786, 27787; KEGG R08549; MetaNetX MNXR95655.
- 2-Oxoglutarate + Coenzyme A + 2 Oxidized ferredoxin → CO2 + 2 Reduced ferredoxin + H+ + Succinyl-CoA in the cytosol. MNXR84838, no gene assigned.
- 2-Oxoglutarate + H+ → CO2 + Succinic semialdehyde in the cytosol. 2 oxoglutarate decarboxylase (EC 4.1.1.71), encoded by BCBOFKEN_05737. Rhea 10524, 10525; KEGG R00272; MetaNetX MNXR102243.
- Citrate ⇌ Cis-Aconitate + H2O in the cytosol. Aconitase (half-reaction A, Citrate hydro-lyase) (EC 4.2.1.3), encoded by BCBOFKEN_04270. Rhea 10228, 10229; KEGG R01325; MetaNetX MNXR95386.
- Flavin adenine dinucleotide reduced + Fumarate → Flavin adenine dinucleotide oxidized + Succinate in the cytosol. Succinate dehydrogenase (EC 1.3.5.1), encoded by BCBOFKEN_04644 and BCBOFKEN_04645 and BCBOFKEN_04646. Rhea 30343, 30344; KEGG R00408; MetaNetX MNXR99636.

Genes: BCBOFKEN_04270, BCBOFKEN_02120, BCBOFKEN_00410, BCBOFKEN_05231, BCBOFKEN_05232, BCBOFKEN_04035, BCBOFKEN_01020, BCBOFKEN_03543, BCBOFKEN_04036, BCBOFKEN_02471, BCBOFKEN_04037, BCBOFKEN_05737, BCBOFKEN_04644, BCBOFKEN_04645, BCBOFKEN_04646, BCBOFKEN_00549, BCBOFKEN_00550